L-tryptophan biosynthesis in an organism or community that the file does not name
Subsystem of output_orthofinder_from_sf301 (PaulineGHG/aucomana), a genome-scale metabolic model of an organism or community that the file does not name. It holds 4 reactions and 4 genes.

1. anthranilate synthase component I
   chorismate + L-glutamine ⇌ H+ + anthranilate + L-glutamate + pyruvate  (cytosol)
   Genes: c1730

2. anthranilate synthase component II, glutamine amidotransferase and phosphoribosylanthranilate transferase
   N-(5-phosphoribosyl)-anthranilate + diphosphate ⇌ anthranilate + 5-phospho-α-D-ribose 1-diphosphate  (cytosol)
   Genes: c1729

3. tryptophan synthase, alpha protein
   (1S,2R)-1-C-(indol-3-yl)glycerol 3-phosphate ⇌ indole + D-glyceraldehyde 3-phosphate  (cytosol)
   Genes: (c1726) or (c1725)

4. tryptophan synthase, alpha protein
   L-serine + indole → L-tryptophan + H2O  (cytosol)
   Genes: (c1726) or (c1725)